Cysteine and methionine metabolism in Bacteroides salanitronis (metagenomic species pangenome msp_0934)
Subsystem of Gut microbiome atlas model msp_0934, a genome-scale metabolic model of Bacteroides salanitronis (metagenomic species pangenome msp_0934). It holds 17 reactions.
The model file names no subsystems; reactions are grouped by the subsystem or pathway that their identifiers have in BiGG, VMH, KEGG or MetaCyc, so a group may be only a fragment of its pathway.

reaction | equation | compartment | EC | gene rule | PMID
serine O-acetyltransferase | Acetyl-CoA + L-Serine => CoA + O-Acetyl-L-serine | cytosol | 2.3.1.30 | - | -
O3-Acetyl-L-serine acetate-lyase (adding hydrogen sulfide) | H2S + O-Acetyl-L-serine => Acetate + H+ + L-Cysteine | cytosol | 2.5.1.47, 2.5.1.65, 4.2.99.8 | - | -
L-Cysteine L-homocysteine-lyase (deaminating) | H2O + L-Cysteine => NH3 + Pyruvate + H2S | cytosol | 4.1.99.1, 4.4.1.1, 4.4.1.8 | - | -
L-Cystine Lysteine-lyase (deaminating) | H2O + L-Cystine <=> NH3 + Pyruvate + Thiocysteine | cytosol | 4.4.1.1, 4.4.1.8 | - | -
O-Acetyl-L-homoserine acetate-lyase (adding methanethiol) | H2S + O-Acetyl-L-homoserine => Acetate + H+ + Homocysteine | cytosol | 2.5.1.49, 4.2.99.8, 4.2.99.10 | - | -
5-Methyltetrahydrofolate:L-homocysteine S-methyltransferase | 5-Methyltetrahydrofolate + Homocysteine => L-Methionine + Tetrahydrofolate | cytosol | 2.1.1.13, 2.1.1.14 | - | -
ATP:L-methione S-adenosyltransferase | H2O + ATP + L-Methionine <=> Phosphate + PPi + S-Adenosyl-L-methionine | cytosol | 2.5.1.6 | - | -
S-Adenosyl-L-methionine:DNA (cytosine-5-)-methyltransferase | S-Adenosyl-L-methionine + DNA cytosine => S-Adenosyl-homocysteine + H+ + DNA 5-methylcytosine | cytosol | 2.1.1.37 | - | -
S-Adenosyl-L-homocysteine homocysteinylribohydrolase | H2O + S-Adenosyl-homocysteine <=> Adenine + S-Ribosylhomocysteine | cytosol | 3.2.2.9 | - | -
Methylthioadenosine methylthioribohydrolase | H2O + 5-Methylthioadenosine <=> Adenine + 5-Methylthio-D-ribose | cytosol | 3.2.2.16, 3.2.2.9 | - | -
L-Cysteine:2-oxoglutarate aminotransferase | 2-Oxoglutarate + L-Cysteine <=> L-Glutamate + Mercaptopyruvate | cytosol | 2.6.1.3, 2.6.1.1 | - | -
L-Cysteate:2-oxoglutarate aminotransferase | 2-Oxoglutarate + L-Cysteate <=> L-Glutamate + 3-Sulfopyruvate | cytosol | 2.6.1.1 | - | -
3-Sulfino-L-alanine:2-oxoglutarate aminotransferase | L-Glutamate + 3-Sulfinopyruvate => 2-Oxoglutarate + 3-Sulfinoalanine | cytosol | 2.6.1.1 | - | -
L-Serine hydro-lyase (deaminating) | L-Serine <=> H2O + Dehydroalanine | cytosol | 4.3.1.17 | - | -
Acetyl-CoA:L-homoserine O-acetyltransferase | Acetyl-CoA + L-Homoserine => CoA + O-Acetyl-L-homoserine | cytosol | 2.3.1.31 | - | -
O-Acetyl-L-homoserine acetate-lyase (adding methanethiol) | H2S2O3 + O-Acetyl-L-homoserine + trdrd => Acetate + Sulfite + Homocysteine + trdox | cytosol | 2.5.1.49 | - | -
L-methionine:oxidized-thioredoxin S-oxidoreductase | L-Methionine S-oxide + trdrd => H2O + L-Methionine + trdox | cytosol | 1.8.4.13, 1.8.4.14 | - | -